E. coli iJR904 (bioasp/meneco-pp): Transport
Organism: an organism or community that the file does not name
7 reactions.
The model file names no subsystems; reactions are grouped by the subsystem or pathway that their identifiers have in BiGG, VMH, KEGG or MetaCyc, so a group may be only a fragment of its pathway.

- Adenosine [periplasm] + H+ [periplasm] ⇌ H+ [cytosol] + Adenosine [cytosol]. ADNt2rpp, no gene assigned.
- lac-D [extraorganism] ⇌ lac-D [periplasm]. D-LACtex, no gene assigned.
- H+ [periplasm] + lac-D [periplasm] ⇌ H+ [cytosol] + lac-D [cytosol]. D-LACt2pp, no gene assigned.
- Menaquinone 8 [cytosol] + Periplasmic protein disulfide isomerase I (reduced) [periplasm] → Periplasmic protein disulfide isomerase I (oxidized) [periplasm] + Menaquinol 8 [cytosol]. DsbA protein reoxidation reaction (anaerobic), no gene assigned.
- glc-D [extraorganism] → glc-D [periplasm]. GLCtexi, no gene assigned.
- H+ [periplasm] + Inosine [periplasm] ⇌ H+ [cytosol] + Inosine [cytosol]. INSt2rpp, no gene assigned.
- H+ [periplasm] + lac-L [periplasm] ⇌ H+ [cytosol] + lac-L [cytosol]. L-LACt2rpp, no gene assigned.